2-Oxocarboxylic acid metabolism - Styela clava (leathery sea squirt)
KEGG pathway sclv01210
Organism: Styela clava (leathery sea squirt) (Eukaryotes > Animals > other Chordates > Tunicates)
Genes are placed on KEGG's reference pathway by orthology. The organism may not use every step.
Class: Pathway map

2-Oxocarboxylic acids, also called 2-oxo acids and alpha-keto acids, are the most elementary set of metabolites that includes pyruvate (2-oxopropanoate), 2-oxobutanoate, oxaloacetate (2-oxosuccinate) and 2-oxoglutarate. This diagram illustrates the architecture of chain extension and modification reaction modules for 2-oxocarboxylic acids. The chain extension module RM001 is a tricarboxylic pathway where acetyl-CoA derived carbon is used to extend the chain length by one. The chain modification modules RM002 (including RM032) and RM033, together with a reductive amination step (RC00006 or RC00036), generate basic and branched-chain amino acids, respectively. The modification module RM030 is used in the biosynthesis of glucosinolates, a class of plant secondary metabolites, for conversion to oxime followed by addition of thio-glucose moiety. Furthermore, the chain extension from 2-oxoadipate to 2-oxosuberate is followed by coenzyme B biosynthesis in methonogenic archaea.

Citrate cycle, first carbon oxidation, oxaloacetate => 2-oxoglutarate (module M00010, complete in this genome)
1. Oxaloacetate + Acetyl-CoA => Citrate. Citrate + CoA <=> Acetyl-CoA + H2O + Oxaloacetate (R00351, EC 2.3.3.1). Catalysed by citrate synthase: 120342033.
2. Citrate => Isocitrate. Citrate <=> cis-Aconitate + H2O (R01325, EC 4.2.1.3). Catalysed by aconitate hydratase: 120329409, 120332576. Then: Isocitrate <=> cis-Aconitate + H2O (R01900, EC 4.2.1.3). Catalysed by aconitate hydratase: 120329409, 120332576. Alternatively: Citrate <=> Isocitrate (R01324, EC 4.2.1.3). Catalysed by aconitate hydratase: 120329409, 120332576.
3. Isocitrate => 2-Oxoglutarate. Isocitrate + NADP+ <=> Oxalosuccinate + NADPH + H+ (R01899, EC 1.1.1.42). Catalysed by isocitrate dehydrogenase: 120326682, 120329359. Then: Oxalosuccinate <=> 2-Oxoglutarate + CO2 (R00268, EC 1.1.1.42). Catalysed by isocitrate dehydrogenase: 120326682, 120329359. Alternatively: Isocitrate + NADP+ <=> 2-Oxoglutarate + CO2 + NADPH + H+ (R00267, EC 1.1.1.42). Catalysed by isocitrate dehydrogenase: 120326682, 120329359. Alternatively: Isocitrate + NAD+ <=> 2-Oxoglutarate + CO2 + NADH + H+ (R00709, EC 1.1.1.41). Catalysed by isocitrate dehydrogenase (NAD+): 120325462, 120338436, 120339651.

Further reactions
  3-Methyl-2-oxobutanoic acid <=> L-Valine. L-Valine + 2-Oxoglutarate <=> 3-Methyl-2-oxobutanoic acid + L-Glutamate (R01214, EC 2.6.1.42). Catalysed by branched-chain amino acid aminotransferase: 120345385.
  (S)-3-Methyl-2-oxopentanoic acid <=> L-Isoleucine. L-Isoleucine + 2-Oxoglutarate <=> (S)-3-Methyl-2-oxopentanoic acid + L-Glutamate (R02199, EC 2.6.1.42). Catalysed by branched-chain amino acid aminotransferase: 120345385.
  N-Acetylornithine => L-Ornithine. N-Acetylornithine + H2O <=> Acetate + L-Ornithine (R00669, EC 3.5.1.14). Catalysed by aminoacylase: 120330375, 120334015, 120343054, 120343197, 120343198.
  2-Oxoglutarate <=> L-Glutamate. L-Alanine + 2-Oxoglutarate <=> Pyruvate + L-Glutamate (R00258, EC 2.6.1.2). Catalysed by alanine transaminase: 120338926.
  Links 2-Oxoglutarate + L-Phenylalanine and L-Glutamate + Phenylpyruvate. L-Phenylalanine + 2-Oxoglutarate <=> Phenylpyruvate + L-Glutamate (R00694, EC 2.6.1.1). Catalysed by aspartate aminotransferase, cytoplasmic: 120347190; aspartate aminotransferase, mitochondrial: 120334175.
  Links 2-Oxoglutarate + L-Tyrosine and L-Glutamate + 3-(4-Hydroxyphenyl)pyruvate. L-Tyrosine + 2-Oxoglutarate <=> 3-(4-Hydroxyphenyl)pyruvate + L-Glutamate (R00734, EC 2.6.1.1). Catalysed by aspartate aminotransferase, cytoplasmic: 120347190; aspartate aminotransferase, mitochondrial: 120334175.
  2-Oxoglutarate => Succinyl-CoA. 2-Oxoglutarate + CoA + NAD+ <=> Succinyl-CoA + CO2 + NADH + H+ (R08549, EC 1.2.1.105). Catalysed by 2-oxoglutarate dehydrogenase E1 component: 120347791; dihydrolipoyl dehydrogenase: 120343184; 2-oxoglutarate dehydrogenase E2 component (dihydrolipoamide succinyltransferase): 120326785.
  2-Oxoadipate => Glutaryl-CoA. 2-Oxoadipate + CoA + NAD+ <=> Glutaryl-CoA + CO2 + NADH + H+ (R01933, EC 1.2.1.-). Catalysed by dihydrolipoyl dehydrogenase: 120343184; 2-oxoglutarate dehydrogenase E2 component (dihydrolipoamide succinyltransferase): 120326785; 2-oxoadipate dehydrogenase E1 component: 120325963.
  2-Oxoadipate <=> L-2-Aminoadipate. L-2-Aminoadipate + 2-Oxoglutarate <=> 2-Oxoadipate + L-Glutamate (R01939, EC 2.6.1.39). Catalysed by kynurenine/2-aminoadipate aminotransferase: 120332527, 120336361.
  Pyruvate => Acetyl-CoA. Pyruvate + CoA + NAD+ <=> Acetyl-CoA + CO2 + NADH + H+ (R00209, EC 1.2.1.104). Catalysed by pyruvate dehydrogenase E1 component subunit alpha: 120348357; pyruvate dehydrogenase E1 component subunit beta: 120338870; dihydrolipoyl dehydrogenase: 120343184; pyruvate dehydrogenase E2 component (dihydrolipoyllysine-residue acetyltransferase): 120327181.
  3-Methyl-2-oxobutanoic acid => 2-Methylpropanoyl-CoA. 3-Methyl-2-oxobutanoic acid + CoA + NAD+ <=> 2-Methylpropanoyl-CoA + CO2 + NADH + H+ (R01210, EC 1.2.1.25). Catalysed by 2-oxoisovalerate dehydrogenase E1 component subunit alpha: 120327089; 2-oxoisovalerate dehydrogenase E1 component subunit beta: 120344987; dihydrolipoyl dehydrogenase: 120343184; 2-oxoisovalerate dehydrogenase E2 component (dihydrolipoyl transacylase): 120347375.
  2-Oxobutanoate <=> (S)-2-Aminobutanoate. (S)-2-Aminobutanoate + 2-Oxoglutarate <=> 2-Oxobutanoate + L-Glutamate (R10991, EC 2.6.1.42). Catalysed by branched-chain amino acid aminotransferase: 120345385.
  2-Oxobutanoate <=> (S)-2-Aminobutanoate. L-Alanine + 2-Oxobutanoate <=> Pyruvate + (S)-2-Aminobutanoate (R10992, EC 2.6.1.44). Catalysed by alanine-glyoxylate transaminase / (R)-3-amino-2-methylpropionate-pyruvate transaminase: 120326226, 120341470.
  (S)-3-Methyl-2-oxopentanoic acid => (S)-2-Methylbutanoyl-CoA. (S)-3-Methyl-2-oxopentanoic acid + CoA + NAD+ <=> (S)-2-Methylbutanoyl-CoA + CO2 + NADH + H+ (R03171, EC 1.2.1.25). Catalysed by 2-oxoisovalerate dehydrogenase E1 component subunit alpha: 120327089; 2-oxoisovalerate dehydrogenase E1 component subunit beta: 120344987; dihydrolipoyl dehydrogenase: 120343184; 2-oxoisovalerate dehydrogenase E2 component (dihydrolipoyl transacylase): 120347375.
  Oxaloacetate <=> L-Aspartate. L-Aspartate + 2-Oxoglutarate <=> Oxaloacetate + L-Glutamate (R00355, EC 2.6.1.1). Catalysed by aspartate aminotransferase, cytoplasmic: 120347190; aspartate aminotransferase, mitochondrial: 120334175.
  4-Methyl-2-oxopentanoate <=> L-Leucine. L-Leucine + 2-Oxoglutarate <=> 4-Methyl-2-oxopentanoate + L-Glutamate (R01090, EC 2.6.1.42). Catalysed by branched-chain amino acid aminotransferase: 120345385.
  4-Methyl-2-oxopentanoate => 3-Methylbutanoyl-CoA. 4-Methyl-2-oxopentanoate + CoA + NAD+ <=> 3-Methylbutanoyl-CoA + CO2 + NADH + H+ (R01651, EC 1.2.1.25). Catalysed by 2-oxoisovalerate dehydrogenase E1 component subunit alpha: 120327089; 2-oxoisovalerate dehydrogenase E1 component subunit beta: 120344987; dihydrolipoyl dehydrogenase: 120343184; 2-oxoisovalerate dehydrogenase E2 component (dihydrolipoyl transacylase): 120347375.
  L-Alanine <=> Pyruvate. L-Alanine + Glyoxylate <=> Pyruvate + Glycine (R00369, EC 2.6.1.44). Catalysed by alanine-glyoxylate transaminase / (R)-3-amino-2-methylpropionate-pyruvate transaminase: 120326226, 120341470; alanine-glyoxylate transaminase / serine-glyoxylate transaminase / serine-pyruvate transaminase: 120328054.
  Links 2-Oxo-5-methylthiopentanoic acid and Homomethionine. 2-Oxo-5-methylthiopentanoic acid + L-Amino acid <=> Homomethionine + 2-Oxo acid (R08622, EC 2.6.1.-). Catalysed by branched-chain amino acid aminotransferase: 120345385.
  Links 2-Oxo-6-methylthiohexanoic acid and Dihomomethionine. 2-Oxo-6-methylthiohexanoic acid + L-Amino acid <=> Dihomomethionine + 2-Oxo acid (R08626, EC 2.6.1.-). Catalysed by branched-chain amino acid aminotransferase: 120345385.

Modules complete in this genome
  Lysine degradation, lysine => saccharopine => acetoacetyl-CoA (M00032)
  Citrate cycle, first carbon oxidation, oxaloacetate => 2-oxoglutarate (M00010)
  Citrate cycle, second carbon oxidation, 2-oxoglutarate => oxaloacetate (M00011)
  Pyruvate oxidation, pyruvate => acetyl-CoA (M00307)

Related pathways
  Citrate cycle (TCA cycle); Arginine biosynthesis; Alanine, aspartate and glutamate metabolism; Glycine, serine and threonine metabolism; Cysteine and methionine metabolism; Valine, leucine and isoleucine biosynthesis; Lysine degradation; Pyruvate metabolism; Propanoate metabolism
